Lysine degradation in Acidiphilium multivorum (strain DSM 11245 / JCM 8867 / AIU301)
Subsystem of Path2Models BMID000000140579, a genome-scale metabolic model of Acidiphilium multivorum (strain DSM 11245 / JCM 8867 / AIU301). It holds 12 reactions and 16 genes.
The model assigns no subsystems; reactions are grouped by the KEGG pathway of their KEGG reaction, so a group may be only a fragment of its pathway. Arrows are two-way because the pipeline did not curate directions.

1. (S)-3-Hydroxybutanoyl-CoA:NAD+ oxidoreductase (MNXR2899_i), EC 1.1.1.157, 1.1.1.211, 1.1.1.35
   H(+) + NADH(2-) + acetoacetyl-CoA(4-) ⇌ (S)-3-hydroxybutanoyl-CoA(4-) + NAD(+)  (intracellular)
   Genes: ACMV_00060 or ACMV_02820 or ACMV_01710

2. (S)-3-Hydroxybutanoyl-CoA hydro-lyase (MNXR1863_i), EC 4.2.1.-, 4.2.1.116, 4.2.1.17, 4.2.1.55
   H2O + crotonoyl-CoA(4-) ⇌ (S)-3-hydroxybutanoyl-CoA(4-)  (intracellular)
   Genes: ACMV_12450 or ACMV_14970 or MetaCyc_GI8V_6_MONOMER

3. Butanoyl-CoA:(acceptor) 2,3-oxidoreductase (MNXR410_i), EC 1.3.1.44, 1.3.8.1, 1.3.99.2
   H(+) + NADH(2-) + crotonoyl-CoA(4-) ⇌ butanoyl-CoA + NAD(+)  (intracellular)
   Genes: ACMV_13000

4. L-erythro-3,5-diaminohexanoate:NAD+ oxidoreductase (deaminating) (MNXR7279_i), EC 1.4.1.11, 1.4.1.-
   H(+) + NADH(2-) + NH4(+) + (5S)-5-amino-3-oxohexanoic acid zwitterion ⇌ (3S,5S)-3,5-diammoniohexanoate + H2O + NAD(+)  (intracellular)

5. (3S)-3,6-Diaminohexanoate 5,6-aminomutase (MNXR6765_i), EC 5.4.3.3
   (3S)-3,6-diammoniohexanoate ⇌ (3S,5S)-3,5-diammoniohexanoate  (intracellular)

6. Acetyl-CoA:acetyl-CoA C-acetyltransferase (MNXR341_i), EC 2.3.1.16, 2.3.1.9
   CoA + acetoacetyl-CoA(4-) ⇌ 2 acetyl-CoA(4-)  (intracellular)
   Genes: ACMV_12970 or ACMV_16220 or ACMV_25100 or ACMV_27250

7. D-Lysine:2-oxocarboxylate aminotransferase (MNXR15177_i), EC 2.6.1.21
   a 2-oxocarboxylate + D-lysinium(1+) ⇌ a D-amino acid + 6-amino-2-oxohexanoic acid zwitterion  (intracellular)
   Genes: ACMV_28770

8. 2-Oxoadipate:lipoamde 2-oxidoreductase(decarboxylating and acceptor-succinylating) (MNXR48472_i), EC 1.2.4.2
   2 H(+) + 2-oxoadipate(2-) + Enzyme N6-(lipoyl)lysine ⇌ CO(2) + [Dihydrolipoyllysine-residue succinyltransferase] S-glutaryldihydrolipoyllysine  (intracellular)
   Genes: ACMV_16680

9. Glutaryl-CoA:dihydrolipoamide S-succinyltransferase (MNXR15077_i), EC 2.3.1.61
   dihydrolipoylprotein + glutaryl-CoA(5-) ⇌ CoA + [Dihydrolipoyllysine-residue succinyltransferase] S-glutaryldihydrolipoyllysine  (intracellular)
   Genes: ACMV_16670

10. Glutaryl-CoA:(acceptor) 2,3-oxidoreductase (decarboxylating) (MNXR58248_i), EC 1.3.8.6, 1.3.99.7
   CO(2) + crotonoyl-CoA(4-) + a reduced electron-transfer flavoprotein ⇌ Electron-transferring flavoprotein + glutaryl-CoA(5-)  (intracellular)
   Genes: ACMV_10560

11. L-3-Aminobutyryl-CoA ammonia-lyase (MNXR8615_i), EC 4.3.1.14
   NH4(+) + crotonoyl-CoA(4-) ⇌ L-3-aminobutanoyl-CoA(3-)  (intracellular)

12. L-Lysine 2,3-aminomutase (MNXR3345_i), EC 5.4.3.2
   L-lysinium(1+) ⇌ (3S)-3,6-diammoniohexanoate  (intracellular)
   Genes: MetaCyc_GI8V_2750_MONOMER

Genes: ACMV_00060, ACMV_02820, ACMV_01710, ACMV_12450, ACMV_14970, MetaCyc_GI8V_6_MONOMER, ACMV_12970, ACMV_16220, ACMV_25100, ACMV_27250, ACMV_28770, ACMV_16680, ACMV_10560, ACMV_16670, ACMV_13000, MetaCyc_GI8V_2750_MONOMER